One subsystem of AGORA 1.03 Fusobacterium russii ATCC 25533, a genome-scale metabolic model of Fusobacterium russii ATCC 25533: 11 reactions and 16 genes.

1. Carbamoyl-Phosphate Synthase (Glutamine-Hydrolysing), EC 6.3.5.5
   2 ATP + L-glutamine + H2O + Bicarbonate => 2 ADP + Carbamoyl phosphate + L-glutamate(1-) + 2 H+ + phosphate  (cytosol)
   Genes: 1278306.3.peg.1096 or 1278306.3.peg.1097

2. aspartate carbamoyltransferase, EC 2.1.3.2
   L-aspartate(1-) + Carbamoyl phosphate => N-Carbamoyl-L-aspartate + H+ + phosphate  (cytosol)
   Genes: 1278306.3.peg.1094

3. Dihydroorotase, EC 3.5.2.3
   (S)-dihydroorotate + H2O <=> N-Carbamoyl-L-aspartate + H+  (cytosol)
   Genes: 1278306.3.peg.1095

4. CTP Synthase (Glutamine), EC 6.3.4.2
   ATP + L-glutamine + H2O + UTP => ADP + CTP + L-glutamate(1-) + 2 H+ + phosphate  (cytosol)

5. dihydoorotic acid dehydrogenase (quinone8)
   (S)-dihydroorotate + Ubiquinone-8 => Orotate + Ubiquinol-8  (cytosol)
   Genes: 1278306.3.peg.1098 or 1278306.3.peg.1099 or 1278306.3.peg.263

6. Orotidine-5-phosphate pyrophosphate phosphoribosyltransferase
   Orotate + 5-Phospho-alpha-D-ribose 1-diphosphate => Orotidine 5-phosphate + Diphosphate  (cytosol)
   Genes: 1278306.3.peg.1101

7. Orotidine-5-Phosphate Decarboxylase, EC 4.1.1.23
   H+ + Orotidine 5-phosphate => CO2 + UMP  (cytosol)
   Genes: 1278306.3.peg.1100

8. dihydroorotic acid (menaquinone-8)
   (S)-dihydroorotate + Menaquinone 8 => Menaquinol 8 + Orotate  (cytosol)
   Genes: 1278306.3.peg.1098 or 1278306.3.peg.1099 or 1278306.3.peg.263

9. thymidine kinase GTPThymidine
   GTP + Thymidine => dTMP + GDP + H+  (cytosol)

10. Uridine Kinase (ATP:Uridine), EC 2.7.1.213, 2.7.1.48
   ATP + Uridine => ADP + H+ + UMP  (cytosol)

11. yUMP synthetase
   alpha-D-Ribose 5-phosphate + uracil <=> H2O + Pseudouridine 5-phosphate  (cytosol)
   Genes: (g.31680.CDS.1441 and g.31680.CDS.510) or ((g.31680.CDS.1519 or g.31680.CDS.1705) and unknown gene and (g.31680.CDS.379 or g.31680.CDS.457) and unknown gene and g.31680.CDS.1076 and unknown gene)

Genes: 1278306.3.peg.1094, 1278306.3.peg.1096, 1278306.3.peg.1097, 1278306.3.peg.1098, 1278306.3.peg.1099, 1278306.3.peg.263, 1278306.3.peg.1095, 1278306.3.peg.1100, 1278306.3.peg.1101, g.31680.CDS.1441, g.31680.CDS.510, g.31680.CDS.1519, g.31680.CDS.1705, g.31680.CDS.379, g.31680.CDS.457, g.31680.CDS.1076

Subsystem: Pyrimidine synthesis